One subsystem of SRR9274600.asm1 (Gibbons-Lab/2021_microbiome_course_data), a genome-scale metabolic model of an organism or community that the file does not name: 30 reactions and 49 genes.
The model file names no subsystems; reactions are grouped by the subsystem or pathway that their identifiers have in BiGG, VMH, KEGG or MetaCyc, so a group may be only a fragment of its pathway.

1. Alcohol dehydrogenase (ethanol, NADP), EC 1.1.1.1, 1.1.1.184, 1.1.1.2, 1.1.1.21, 1.1.1.71
   Ethanol + NADP+ <-> Acetaldehyde + H+ + NADPH  (cytosol)
   Genes: k141_180_60

2. Enolase, EC 4.2.1.11
   D-Glycerate 2-phosphate <-> H2O + Phosphoenolpyruvate  (cytosol)
   Genes: k141_125_164

3. Pyruvate kinase, EC 2.7.1.40
   ADP + H+ + Phosphoenolpyruvate -> ATP + Pyruvate  (cytosol)
   Genes: k141_167_13 or k141_21_25

4. L-lactate dehydrogenase, EC 1.1.1.27
   L-Lactate + NAD+ <-> H+ + NADH + Pyruvate  (cytosol)
   Genes: k141_142_50

5. Pyruvate dehydrogenase, EC 1.2.1.51, 1.2.4.1, 1.8.1.4, 2.3.1.12
   CoA + NAD+ + Pyruvate -> Acetyl-CoA + CO2 + NADH  (cytosol)
   Genes: k141_125_131 or k141_59_36 or (k141_125_130 and k141_59_36) or (k141_125_131 and k141_59_36) or (k141_121_13 and k141_125_130 and k141_125_131) or (k141_125_130 and k141_125_131 and k141_125_133) or (k141_125_130 and k141_125_131 and k141_59_36)

6. Pyruvate-ferredoxin oxidoreductase, EC 1.2.7.1, 1.2.7.11
   CoA + 2 Oxidized ferredoxin + Pyruvate -> Acetyl-CoA + CO2 + 2 Reduced ferredoxin + H+  (cytosol)
   Genes: k141_184_5 or (k141_125_117 and k141_125_119 and k141_125_120 and k141_184_5)

7. Glucose-1-phosphatase, EC 3.1.3.10
   D-Glucose 1-phosphate + H2O -> D-Glucose + Phosphate  (cytosol)
   Genes: k141_21_17

8. Aldose 1-epimerase (glucose)
   D-Glucose (glc__bD_c) <-> D-Glucose (glc__D_c)  (cytosol)
   Genes: k141_125_75

9. GalMr_2
   Alpha D-glucose <-> D-Glucose  (cytosol)
   Genes: k141_118_90

10. Hexokinase (D-glucose:ATP), EC 2.7.1.1, 2.7.1.2
   ATP + D-Glucose -> ADP + D-Glucose 6-phosphate + H+  (cytosol)
   Genes: k141_138_21 or k141_152_112 or k141_18_23

11. Glucose-6-phosphate phosphatase, EC 3.1.3.58, 3.1.3.9
   D-Glucose 6-phosphate + H2O -> D-Glucose + Phosphate  (cytosol)
   Genes: k141_155_17

12. Glucose-6-phosphate isomerase, EC 5.3.1.9
   D-Glucose 6-phosphate <-> D-Fructose 6-phosphate  (cytosol)
   Genes: k141_109_33

13. Fructose 6-phosphate aldolase, EC 4.1.2
   D-Fructose 6-phosphate <-> Dihydroxyacetone + Glyceraldehyde 3-phosphate  (cytosol)
   Genes: k141_67_28

14. Fructose-bisphosphate aldolase, EC 4.1.2.13
   D-Fructose 1,6-bisphosphate <-> Dihydroxyacetone phosphate + Glyceraldehyde 3-phosphate  (cytosol)
   Genes: k141_109_167 or k141_76_37

15. Triose-phosphate isomerase, EC 5.3.1.1
   Dihydroxyacetone phosphate <-> Glyceraldehyde 3-phosphate  (cytosol)
   Genes: k141_142_34 or k141_76_58

16. Glyceraldehyde-3-phosphate dehydrogenase, EC 1.2.1.12, 1.2.1.59
   Glyceraldehyde 3-phosphate + NAD+ + Phosphate <-> 3-Phospho-D-glyceroyl phosphate + H+ + NADH  (cytosol)
   Genes: k141_193_5

17. Phosphoglycerate kinase, EC 2.7.2.3
   3-Phospho-D-glycerate + ATP <-> 3-Phospho-D-glyceroyl phosphate + ADP  (cytosol)
   Genes: k141_76_58

18. Glucose 6 phosphate isomerase, EC 5.3.1.9
   Beta D glucose 6 phosphate <-> D-Fructose 6-phosphate  (cytosol)
   Genes: k141_109_33

19. Phosphofructokinase, EC 2.7.1.11
   ATP + D-Fructose 6-phosphate -> ADP + D-Fructose 1,6-bisphosphate + H+  (cytosol)
   Genes: k141_106_43 or k141_109_171 or k141_110_47 or k141_125_135 or k141_21_23 or (k141_106_43 and k141_109_171)

20. Fructose-bisphosphatase, EC 3.1.3.11
   D-Fructose 1,6-bisphosphate + H2O -> D-Fructose 6-phosphate + Phosphate  (cytosol)
   Genes: k141_105_33 or k141_167_79 or k141_21_17

21. Glucose-6-phosphateisomerase,glycosome
   Alpha-D-glucose 6 phosphate <-> D-Fructose 6-phosphate  (cytosol)
   Genes: k141_109_33

22. Glucose-1-phosphatase, EC 3.1.3.10
   D-Glucose 1-phosphate + H2O -> D-Glucose + Phosphate  (periplasm)
   Genes: k141_59_101

23. Glycine-cleavage complex, EC 1.8.1.4
   Dihydrolipolprotein H2S2X + NAD+ -> H+ + Lipoylprotein S2X + NADH  (cytosol)
   Genes: k141_121_13 or k141_59_36 or (k141_125_133 and k141_59_36) or (k141_103_21 and k141_159_61 and k141_59_36)

24. Glucose-1-phosphate adenylyltransferase, EC 2.7.7.27
   ATP + D-Glucose 1-phosphate + H+ -> ADPglucose + Diphosphate  (cytosol)
   Genes: k141_53_55 or k141_67_25 or k141_75_150

25. Glucokinase/hexokinase (glc-A)
   ATP + Alpha D-glucose -> ADP + Alpha-D-glucose 6 phosphate + H+  (cytosol)
   Genes: k141_138_21

26. Phosphoglucomutase, EC 5.4.2.2, 5.4.2.5
   D-Glucose 1-phosphate <-> Alpha-D-glucose 6 phosphate  (cytosol)
   Genes: k141_93_8

27. Phosphoenolpyruvate carboxykinase (GTP), EC 4.1.1.32
   GTP + Oxaloacetate -> CO2 + GDP + Phosphoenolpyruvate  (cytosol)
   Genes: k141_147_28

28. Phosphoglycerate mutase, EC 5.4.2.1, 5.4.2.11, 5.4.2.12
   D-Glycerate 2-phosphate <-> 3-Phospho-D-glycerate  (cytosol)
   Genes: k141_109_168 or k141_21_94 or k141_51_2 or k141_67_30

29. 1,4-alpha-glucan branching enzyme (glycogen -> bglycogen), EC 2.4.1.18
   Glycogen C6H10O5 -> Branching glycogen  (cytosol)
   Genes: k141_53_26 or k141_62_105

30. Glycogen debranching enzyme (bglycogen -> glycogen), EC 2.4.1.18
   Branching glycogen -> Glycogen C6H10O5  (cytosol)
   Genes: k141_62_105

Subsystem: Glycolysis / Gluconeogenesis